Pyrimidine metabolism in Lacticaseibacillus rhamnosus Lc 705
Subsystem of Lactobacillus rhamnosus Lc 705 (Tjmoutinho/Lactobacillus), a genome-scale metabolic model of Lacticaseibacillus rhamnosus Lc 705. It holds 44 reactions and 40 genes.
The model file names no subsystems; reactions are grouped by the subsystem or pathway that their identifiers have in BiGG, VMH, KEGG or MetaCyc, so a group may be only a fragment of its pathway.

reaction | equation | compartment | EC | gene rule | PMID
rxn00364_c: ATP:CMP phosphotransferase | ATP + CMP + H+ ⇌ ADP + CDP | cytosol | 2.7.4.14, 2.7.4.25 | 568704_._3_._peg_._1287 | -
rxn06076_c: 2'-Deoxycytidine diphosphate:oxidized-thioredoxin 2'-oxidoreductase | CDP + trdrd → H2O + dCDP + trdox | cytosol | 1.17.4.1 | 568704_._3_._peg_._1373 and 568704_._3_._peg_._1374 and 568704_._3_._peg_._685 | -
rxn01673_c: ATP:dCDP phosphotransferase | ATP + dCDP ⇌ ADP + dCTP | cytosol | 2.7.4.6 | 568704_._3_._peg_._675 | -
rxn05059_c: dCTP aminohydrolase (dUMP-forming) | 2 H2O + dCTP ⇌ PPi + NH3 + H+ + dUMP | cytosol | 3.5.4.30 | 568704_._3_._peg_._1417 | -
rxn01518_c: ATP:deoxyuridine 5'-phosphotransferase | ATP + Deoxyuridine ⇌ ADP + H+ + dUMP | cytosol | 2.7.1.21 | 568704_._3_._peg_._1081 | -
rxn01517_c: ATP:dUMP phosphotransferase | ATP + H+ + dUMP ⇌ ADP + dUDP | cytosol | 2.7.4.4, 2.7.4.9 | 568704_._3_._peg_._1527 | -
rxn01678_c: ATP:dUDP phosphotransferase | ATP + dUDP ⇌ ADP + dUTP | cytosol | 2.7.4.6 | 568704_._3_._peg_._675 | -
rxn01519_c: dUTP nucleotidohydrolase | H2O + dUTP → PPi + 2 H+ + dUMP | cytosol | 3.6.1.19, 3.6.1.23 | 568704_._3_._peg_._2169 or 568704_._3_._peg_._835 | -
rxn01520_c: 5,10-Methylenetetrahydrofolate:dUMP C-methyltransferase | 5-10-Methylenetetrahydrofolate + dUMP → dTMP + Dihydrofolate | cytosol | 2.1.1.45 | 568704_._3_._peg_._1296 or 568704_._3_._peg_._1297 | -
rxn01143_c: ATP:thymidine 5'-phosphotransferase | ATP + Thymidine ⇌ ADP + H+ + dTMP | cytosol | 2.7.1.21 | 568704_._3_._peg_._1081 | -
rxn01513_c: ATP:dTMP phosphotransferase | ATP + H+ + dTMP ⇌ ADP + dTDP | cytosol | 2.7.4.12, 2.7.4.13, 2.7.4.9 | 568704_._3_._peg_._2093 or 568704_._3_._peg_._2094 | -
rxn01512_c: ATP:dTDP phosphotransferase | ATP + dTDP ⇌ ADP + TTP | cytosol | 2.7.4.6 | 568704_._3_._peg_._675 | -
rxn01219_c: ATP:dCMP phosphotransferase | ATP + H+ + dCMP ⇌ ADP + dCDP | cytosol | 2.7.4.14, 2.7.4.25 | 568704_._3_._peg_._1287 | -
rxn05289_c: NADPH:oxidized-thioredoxin oxidoreductase | NADPH + H+ + trdox ⇌ NADP + trdrd | cytosol | 1.6.4.5, 1.8.1.9 | 568704_._3_._peg_._749 or 568704_._3_._peg_._879 | -
rxn05235_c: 2'-Deoxyuridine 5'-triphosphate:oxydized-thioredoxin 2'-oxidoreductase | CTP + trdrd → H2O + dCTP + trdox | cytosol | 1.17.4.2 | 568704_._3_._peg_._128 | -
rxn05236_c: 2'-Deoxyuridine 5'-triphosphate:oxydized-thioredoxin 2'-oxidoreductase | UTP + trdrd → H2O + dUTP + trdox | cytosol | 1.17.4.2 | 568704_._3_._peg_._128 | -
rxn06075_c: 2'-Deoxyuridine 5'-diphosphate:oxidized-thioredoxin 2'-oxidoreductase | UDP + trdrd → H2O + dUDP + trdox | cytosol | 1.17.4.1 | 568704_._3_._peg_._1373 and 568704_._3_._peg_._1374 and 568704_._3_._peg_._685 | -
rxn00409_c: ATP:CDP phosphotransferase | ATP + CDP ⇌ ADP + CTP | cytosol | 2.7.4.6 | 568704_._3_._peg_._675 | -
rxn00410_c: UTP:ammonia ligase(ADP-forming) | ATP + NH3 + UTP ⇌ ADP + Phosphate + CTP + 2 H+ | cytosol | 6.3.4.2 | 568704_._3_._peg_._2356 or 568704_._3_._peg_._2602 | -
rxn01465_c: (S)-Dihydroorotate amidohydrolase | H2O + S-Dihydroorotate ⇌ H+ + N-Carbamoyl-L-aspartate | cytosol | 3.5.2.3 | 568704_._3_._peg_._1359 | -
rxn00707_c: ITP:cytidine 5'-phosphotransferase | ITP + Cytidine ⇌ CMP + H+ + IDP | cytosol | 2.7.1.48 | 568704_._3_._peg_._1287 | -
rxn00715_c: ITP:uridine 5'-phosphotransferase | ITP + Uridine ⇌ H+ + IDP + UMP | cytosol | 2.7.1.48 | 568704_._3_._peg_._1568 | -
rxn00713_c: GTP:uridine 5'-phosphotransferase | GTP + Uridine ⇌ GDP + H+ + UMP | cytosol | 2.7.1.48 | 568704_._3_._peg_._1568 | -
rxn00119_c: ATP:UMP phosphotransferase | ATP + H+ + UMP ⇌ ADP + UDP | cytosol | 2.7.4.14, 2.7.4.22, 2.7.4.4 | 568704_._3_._peg_._2286 or 568704_._3_._peg_._1527 | -
rxn00709_c: ATP:uridine 5'-phosphotransferase | ATP + Uridine ⇌ ADP + H+ + UMP | cytosol | 2.7.1.48 | 568704_._3_._peg_._1568 | -
rxn00369_c: GTP:cytidine 5'-phosphotransferase | GTP + Cytidine ⇌ GDP + CMP + H+ | cytosol | 2.7.1.-, 2.7.1.48 | 568704_._3_._peg_._1568 | -
rxn02762_c: 2',3'-Cyclic CMP 3'-nucleotidohydrolase | H2O + 2',3'-Cyclic CMP → H+ + 3'-CMP | cytosol | 3.1.4.16 | 568704_._3_._peg_._1267 or 568704_._3_._peg_._1268 | -
rxn02522_c: 2',3'-Cyclic UMP 3'-nucleotidohydrolase | H2O + 2',3'-Cyclic UMP → H+ + 3'-UMP | cytosol | 3.1.4.16 | 568704_._3_._peg_._1267 or 568704_._3_._peg_._1268 | -
rxn00414_c: hydrogen-carbonate:L-glutamine amido-ligase (ADP-forming, carbamate-phosphorylating) | H2O + 2 ATP + L-Glutamine + H2CO3 → 2 ADP + Phosphate + L-Glutamate + 2 H+ + Carbamoylphosphate | cytosol | 6.3.5.5 | 568704_._3_._peg_._1357 and 568704_._3_._peg_._1358 | -
rxn01018_c: Carbamoyl-phosphate:L-aspartate carbamoyltransferase | L-Aspartate + Carbamoylphosphate → Phosphate + H+ + N-Carbamoyl-L-aspartate | cytosol | 2.1.3.2 | 568704_._3_._peg_._1360 | -
rxn00365_c: ATP:cytidine 5'-phosphotransferase | ATP + Cytidine ⇌ ADP + CMP + H+ | cytosol | 2.7.1.-, 2.7.1.213, 2.7.1.48 | 568704_._3_._peg_._1568 | -
rxn01800_c: Deoxycytidine aminohydrolase | H2O + H+ + Deoxycytidine → NH3 + Deoxyuridine | cytosol | 3.5.4.14, 3.5.4.5 | 568704_._3_._peg_._1417 or 568704_._3_._peg_._1536 | -
rxn01799_c: deoxyuridine:orthophosphate 2-deoxy-D-ribosyltransferase | Phosphate + Deoxyuridine ⇌ Uracil + deoxyribose-1-phosphate | cytosol | 2.4.2.1, 2.4.2.23, 2.4.2.3 | 568704_._3_._peg_._279 or 568704_._3_._peg_._2043 | -
rxn00776_c: uracil hydro-lyase (adding D-ribose 5-phosphate;pseudouridine-5'-phosphate-forming) | Uracil + ribose-5-phosphate → H2O + Pseudouridine 5'-phosphate | cytosol | 3.2.-.-, 4.2.1.70 | 568704_._3_._peg_._1281 and 568704_._3_._peg_._1363 and 568704_._3_._peg_._819 | -
rxn00711_c: UMP:diphosphate phospho-alpha-D-ribosyltransferase | Uracil + PRPP → PPi + H+ + UMP | cytosol | 2.4.2.9 | 568704_._3_._peg_._1087 and 568704_._3_._peg_._1362 | -
rxn01366_c: Uridine:phosphate alpha-D-ribosyltransferase | Phosphate + Uridine ⇌ Uracil + Ribose 1-phosphate | cytosol | 2.4.2.2, 2.4.2.3 | 568704_._3_._peg_._2043 or 568704_._3_._peg_._2186 | -
rxn01648_c: Cytidine:orthophosphate alpha-D-ribosyltransferase | Phosphate + Cytidine ⇌ Cytosine + Ribose 1-phosphate | cytosol | 2.4.2.2 | 568704_._3_._peg_._2043 | -
rxn01360_c: (S)-dihydroorotate:fumarate oxidoreductase | O2 + S-Dihydroorotate → H2O2 + Orotate | cytosol | 1.3.3.1, 1.3.98.1 | 568704_._3_._peg_._1639 | -
rxn01362_c: Orotidine-5'-phosphate:diphosphate phospho-alpha-D-ribosyl-transferase | PRPP + Orotate → PPi + H+ + Orotidylic acid | cytosol | 2.4.2.10 | 568704_._3_._peg_._1354 or 568704_._3_._peg_._1658 | -
rxn00710_c: orotidine-5'-phosphate carboxy-lyase (UMP-forming) | H+ + Orotidylic acid → CO2 + UMP | cytosol | 4.1.1.23 | 568704_._3_._peg_._1355 | -
rxn01368_c: Cytidine aminohydrolase | H2O + H+ + Cytidine → NH3 + Uridine | cytosol | 3.5.4.5 | 568704_._3_._peg_._1417 or 568704_._3_._peg_._1536 | -
rxn00117_c: ATP:UDP phosphotransferase | ATP + UDP ⇌ ADP + UTP | cytosol | 2.7.4.6 | 568704_._3_._peg_._675 | -
rxn00412_c: UTP:L-glutamine amido-ligase (ADP-forming) | H2O + ATP + L-Glutamine + UTP → ADP + Phosphate + L-Glutamate + CTP + 2 H+ | cytosol | 6.3.4.2 | 568704_._3_._peg_._2356 or 568704_._3_._peg_._2602 | -
rxn00368_c: UTP:cytidine 5'-phosphotransferase | UTP + Cytidine ⇌ UDP + CMP + H+ | cytosol | 2.7.1.48 | 568704_._3_._peg_._1568 | -